Inorganic Ion Transport and Metabolism in an organism or community that the file does not name
Subsystem of SRR9221948.asm1 (Gibbons-Lab/2021_microbiome_course_data), a genome-scale metabolic model of an organism or community that the file does not name. It holds 61 reactions and 50 genes.
The model file names no subsystems; reactions are grouped by the subsystem or pathway that their identifiers have in BiGG, VMH, KEGG or MetaCyc, so a group may be only a fragment of its pathway.

1. Calcium / sodium antiporter (1:1)
   Calcium [cytosol] + Sodium [periplasm] <=> Calcium [periplasm] + Sodium [cytosol]
   Genes: k141_125_36 or k141_82_65

2. Copper (Cu+2) ABC transporter (periplasm), EC 3.6.3.4
   ATP [cytosol] + Copper [cytosol] + H2O [cytosol] => ADP [cytosol] + Copper [periplasm] + H+ [cytosol] + Phosphate [cytosol]
   Genes: k141_141_43 or k141_61_95

3. 23dhbsz3  Fe III import
   2-3-dihydroxybenzoylserine trimer-Fe-III [extracellular space] + H+ [periplasm] => 2-3-dihydroxybenzoylserine trimer-Fe-III [periplasm] + H+ [cytosol]
   Genes: k141_50_94

4. 23dhbsz3 Fe III transport via ABC system periplasm
   ATP [cytosol] + 2-3-dihydroxybenzoylserine trimer-Fe-III [periplasm] + H2O [cytosol] => ADP [cytosol] + 2-3-dihydroxybenzoylserine trimer-Fe-III [cytosol] + H+ [cytosol] + Phosphate [cytosol]
   Genes: k141_161_7 and k141_161_8 and k141_48_134

5. Fe3dhbzs3 Fe III reduction and offloading
   FADH2 + 2 2-3-dihydroxybenzoylserine trimer-Fe-III => 2 2-3-dihydroxybenzoylserine trimer + FAD + 2 Fe2+ + 4 H+  (cytosol)

6. 23DHBS polymer hydrolase
   2-3-dihydroxybenzoylserine trimer + H2O => 2-3-dihydroxybenzoylserine dimer + 2,3-dihydroxybenzoylserine + H+  (cytosol)

7. 23DHBS polymer hydrolase
   2-3-dihydroxybenzoylserine dimer + H2O => 2 2,3-dihydroxybenzoylserine + H+  (cytosol)

8. Iron (II) transport via ABC system (periplasm)
   ATP [cytosol] + Fe2+ [periplasm] + H2O [cytosol] => ADP [cytosol] + Fe2+ [cytosol] + H+ [cytosol] + Phosphate [cytosol]
   Genes: k141_118_49 or (k141_22_15 and k141_82_334)

9. Iron (II) transport in via proton symport (periplasm)
   Fe2+ [periplasm] + H+ [periplasm] => Fe2+ [cytosol] + H+ [cytosol]
   Genes: k141_72_56

10. Iron transport from ferric-dicitrate via ABC system (periplasm)
   ATP [cytosol] + Fe(III)dicitrate [periplasm] + H2O [cytosol] => ADP [cytosol] + 2 Citrate [cytosol] + Iron (Fe3+) [cytosol] + H+ [cytosol] + Phosphate [cytosol]
   Genes: k141_161_7 or (k141_161_8 and k141_48_133) or (k141_48_133 and k141_48_134)

11. Fe-enterobactin transport via ABC system (periplasm), EC 3.6.3.34
   ATP [cytosol] + Fe-enterobactin [periplasm] + H2O [cytosol] => ADP [cytosol] + Fe-enterobactin [cytosol] + H+ [cytosol] + Phosphate [cytosol]
   Genes: (k141_161_7 and k141_161_8) or (k141_161_7 and k141_161_8 and k141_48_134) or (k141_161_8 and k141_48_133 and k141_48_134)

12. Fe-enterobactin reduction (Fe(III)-unloading)
   FADH2 + 2 Fe-enterobactin => 2 Enterochelin + FAD + 2 Fe2+ + 2 H+  (cytosol)

13. Enterochelin transport (secretion periplasm)
   Enterochelin [periplasm] + H+ [periplasm] => Enterochelin [extracellular space] + H+ [cytosol]
   Genes: k141_125_54

14. Ferroxidase, EC 1.16.3.1
   4 Fe2+ + 4 H+ + O2 => 4 Iron (Fe3+) + 2 H2O  (periplasm)

15. Iron (III) transport via ABC system (periplasm to cytoplasm), EC 3.6.3.30
   ATP [cytosol] + Iron (Fe3+) [periplasm] + H2O [cytosol] => ADP [cytosol] + Iron (Fe3+) [cytosol] + H+ [cytosol] + Phosphate [cytosol]
   Genes: k141_93_68

16. Mercury (Hg+2) ABC transporter (periplasm)
   ATP [cytosol] + H2O [cytosol] + Mercury charged 2 [cytosol] => ADP [cytosol] + H+ [cytosol] + Mercury charged 2 [periplasm] + Phosphate [cytosol]
   Genes: k141_61_95

17. Magnesium (+2) transport in via diffusion
   Magnesium [periplasm] => Magnesium [cytosol]
   Genes: k141_82_206

18. Magnesium (Mg+2) ABC transporter (ubtake, periplasm), EC 3.6.3.2
   ATP [cytosol] + H2O [cytosol] + Magnesium [periplasm] => ADP [cytosol] + H+ [cytosol] + Magnesium [cytosol] + Phosphate [cytosol]
   Genes: k141_18_57 and k141_82_206

19. Sodium proton antiporter (H:NA is 2) (periplasm)
   2 H+ [periplasm] + Sodium [cytosol] => 2 H+ [cytosol] + Sodium [periplasm]
   Genes: k141_135_3

20. Sodium transport out via proton antiport (cytoplasm to periplasm)
   H+ [periplasm] + Sodium [cytosol] => H+ [cytosol] + Sodium [periplasm]
   Genes: k141_154_19 or k141_158_15 or k141_45_18 or k141_93_70

21. Ammonia reversible transport (periplasm)
   Ammonium [periplasm] <=> Ammonium [cytosol]
   Genes: none (spontaneous)

22. Nitrite transport in via proton symport, reversible (periplasm)
   H+ [periplasm] + Nitrite [periplasm] => H+ [cytosol] + Nitrite [cytosol]
   Genes: k141_97_7

23. O2 transport via diffusion (periplasm)
   O2 [periplasm] <=> O2 [cytosol]
   Genes: none (spontaneous)

24. Phosphate export via facillated diffusion (periplasm)
   Phosphate [cytosol] => Phosphate [periplasm]
   Genes: k141_82_374

25. Phosphate transport via ABC system (uptake, periplasm), EC 3.6.3.27
   ATP [cytosol] + H2O [cytosol] + Phosphate [periplasm] => ADP [cytosol] + H+ [cytosol] + 2 Phosphate [cytosol]
   Genes: k141_93_33 and k141_93_34 and k141_93_35

26. Salmochelin s2 Fe III import
   H+ [periplasm] + Salmochelin-S2-Fe-III [extracellular space] => H+ [cytosol] + Salmochelin-S2-Fe-III [periplasm]
   Genes: k141_52_257

27. Salmochelin s2 Fe III transport via ABC system periplasm
   ATP [cytosol] + H2O [cytosol] + Salmochelin-S2-Fe-III [periplasm] => ADP [cytosol] + H+ [cytosol] + Phosphate [cytosol] + Salmochelin-S2-Fe-III [cytosol]
   Genes: (k141_161_7 and k141_161_8) or (k141_161_7 and k141_161_8 and k141_48_134) or (k141_161_8 and k141_48_133 and k141_48_134)

28. Salmochelin s2 Fe III reduction and offloading
   FADH2 + 2 Salmochelin-S2-Fe-III => FAD + 2 Fe2+ + 4 H+ + 2 Salmochelin-S2  (cytosol)

29. Salmochelin s2 hydrolase
   H2O + Salmochelin-S2 => Salmochelin-S1 + Salmochelin-SX  (cytosol)

30. Salmochelin s1 hydrolase
   H2O + Salmochelin-S1 => 2,3-dihydroxybenzoylserine + Salmochelin-SX + H+  (cytosol)

31. Salmochelin S4 Fe III transport via ABC system periplasm
   ATP [cytosol] + H2O [cytosol] + Salmochelin-S4-Fe-III [periplasm] => ADP [cytosol] + H+ [cytosol] + Phosphate [cytosol] + Salmochelin-S4-Fe-III [cytosol]
   Genes: (k141_161_7 and k141_161_8) or (k141_161_7 and k141_161_8 and k141_48_134) or (k141_161_8 and k141_48_133 and k141_48_134)

32. Salmochelin S4 Fe III reduction Fe III unloading
   FADH2 + 2 Salmochelin-S4-Fe-III => FAD + 2 Fe2+ + 4 H+ + 2 Salmochelin-S4  (cytosol)

33. Salmochelin S4 transport secretion periplasm
   H+ [periplasm] + Salmochelin-S4 [periplasm] => H+ [cytosol] + Salmochelin-S4 [extracellular space]

34. Selenite transport via diffusion, cytosol
   Selenite [extracellular space] <=> Selenite [cytosol]

35. Selenatenate transport via ABC system (periplasm)
   ATP [cytosol] + H2O [cytosol] + Selenate [periplasm] => ADP [cytosol] + H+ [cytosol] + Phosphate [cytosol] + Selenate [cytosol]
   Genes: k141_52_86 or k141_61_62 or k141_93_68

36. SELt
   Selenate [extracellular space] <=> Selenate [cytosol]

37. Selenate transport via proton symport (periplasm)
   2 H+ [periplasm] + Selenate [periplasm] => 2 H+ [cytosol] + Selenate [cytosol]
   Genes: k141_28_39 or k141_52_86

38. Selenite ABC transporter (periplasm)
   ATP [cytosol] + H2O [cytosol] + Selenite [periplasm] => ADP [cytosol] + H+ [cytosol] + Phosphate [cytosol] + Selenite [cytosol]
   Genes: k141_52_86

39. Selenite transport via proton symport (periplasm)
   H+ [periplasm] + Selenite [periplasm] => H+ [cytosol] + Selenite [cytosol]
   Genes: k141_28_39 or k141_52_86

40. Sulfate transport in via proton symport (periplasm to cytoplasm)
   H+ [periplasm] + Sulfate [periplasm] => H+ [cytosol] + Sulfate [cytosol]
   Genes: k141_22_125

41. Sulfate transport via ABC system (periplasm), EC 3.6.3.25
   ATP [cytosol] + H2O [cytosol] + Sulfate [periplasm] => ADP [cytosol] + H+ [cytosol] + Phosphate [cytosol] + Sulfate [cytosol]
   Genes: k141_28_39 or k141_52_86 or k141_61_62 or (k141_173_59 and k141_93_35)

42. Thiosulfate transport via ABC system (periplasm), EC 3.6.3.25
   ATP [cytosol] + H2O [cytosol] + Thiosulfate [periplasm] => ADP [cytosol] + H+ [cytosol] + Phosphate [cytosol] + Thiosulfate [cytosol]
   Genes: k141_28_39 or k141_52_86 or k141_61_62

43. Cadmium (Cd+2) ABC transporter (periplasm), EC 3.6.3.3, 3.6.3.46
   ATP [cytosol] + Cadmium [cytosol] + H2O [cytosol] => ADP [cytosol] + Cadmium [periplasm] + H+ [cytosol] + Phosphate [cytosol]
   Genes: k141_61_95

44. Cadmium (+2) transport in via permease (no H+)
   Cadmium [periplasm] => Cadmium [cytosol]

45. Cadmium (Cd+2) transport out via proton antiport (periplasm)
   Cadmium [cytosol] + H+ [periplasm] => Cadmium [periplasm] + H+ [cytosol]
   Genes: k141_131_35

46. Chloride transport out via proton antiport (2:1) (periplasm)
   2 Chloride [cytosol] + H+ [periplasm] => 2 Chloride [periplasm] + H+ [cytosol]
   Genes: k141_170_113 or k141_48_103

47. Chloride ion transport in via diffusion (periplasm)
   Chloride [periplasm] => Chloride [cytosol]
   Genes: k141_170_113

48. Cobalt (Co+2) ABC transporter (periplasm)
   ATP [cytosol] + Co2+ [cytosol] + H2O [cytosol] => ADP [cytosol] + Co2+ [periplasm] + H+ [cytosol] + Phosphate [cytosol]
   Genes: k141_61_95 or k141_99_51

49. Cobalt II transport via ABC system periplasm I
   ATP [cytosol] + Co2+ [periplasm] + H2O [cytosol] => ADP [cytosol] + Co2+ [cytosol] + H+ [cytosol] + Phosphate [cytosol]
   Genes: k141_99_51

50. Cobalt (Co+2) transport out via proton antiport (periplasm)
   Co2+ [cytosol] + H+ [periplasm] => Co2+ [periplasm] + H+ [cytosol]
   Genes: k141_131_35

51. Potassium ABC transporter (periplasm), EC 3.6.3.10, 3.6.3.12
   ATP [cytosol] + H2O [cytosol] + Potassium [periplasm] => ADP [cytosol] + H+ [cytosol] + Potassium [cytosol] + Phosphate [cytosol]
   Genes: (k141_28_140 and k141_28_141) or (k141_28_140 and k141_28_141 and k141_28_142) or (k141_28_140 and k141_28_141 and k141_28_142 and k141_28_144)

52. Potassium transport out via proton antiport (periplasm)
   H+ [periplasm] + Potassium [cytosol] => H+ [cytosol] + Potassium [periplasm]
   Genes: k141_106_53 or k141_19_9 or k141_45_18

53. Potassium transport in via proton symport (periplasm)
   H+ [periplasm] + Potassium [periplasm] => H+ [cytosol] + Potassium [cytosol]
   Genes: k141_38_5 or k141_51_40 or k141_82_133

54. Manganese (Mn+2) transport out via proton antiport (periplasm)
   H+ [periplasm] + Manganese [cytosol] => H+ [cytosol] + Manganese [periplasm]
   Genes: k141_131_35

55. Manganese Mn2 transport via ABC system periplasm, EC 3.6.3.35
   ATP [cytosol] + H2O [cytosol] + Manganese [periplasm] => ADP [cytosol] + H+ [cytosol] + Manganese [cytosol] + Phosphate [cytosol]
   Genes: k141_6_13 or (k141_22_15 and k141_82_334) or (k141_48_133 and k141_82_334) or (k141_6_13 and k141_82_334)

56. Nickle (Ni+2) ABC transporter (periplasm), EC 3.6.3.24
   ATP [cytosol] + H2O [cytosol] + Nickel [cytosol] => ADP [cytosol] + H+ [cytosol] + Nickel [periplasm] + Phosphate [cytosol]
   Genes: k141_61_95

57. Nickel transport via ABC system (uptake, periplasm), EC 3.6.3.24
   ATP [cytosol] + H2O [cytosol] + Nickel [periplasm] => ADP [cytosol] + H+ [cytosol] + Nickel [cytosol] + Phosphate [cytosol]
   Genes: k141_170_3 or k141_48_17 or k141_99_51

58. Nickle (Ni+2) transport out via proton antiport (periplasm)
   H+ [periplasm] + Nickel [cytosol] => H+ [cytosol] + Nickel [periplasm]
   Genes: k141_131_35

59. Zinc (Zn+2) ABC transporter, efflux (periplasm), EC 3.6.3.5
   ATP [cytosol] + H2O [cytosol] + Zinc [cytosol] => ADP [cytosol] + H+ [cytosol] + Phosphate [cytosol] + Zinc [periplasm]
   Genes: k141_61_95

60. Zinc (Zn+2) transport via ABC system (periplasm), EC 3.6.3.5
   ATP [cytosol] + H2O [cytosol] + Zinc [periplasm] => ADP [cytosol] + H+ [cytosol] + Phosphate [cytosol] + Zinc [cytosol]
   Genes: k141_6_13 or (k141_6_13 and k141_82_334) or (k141_6_12 and k141_6_13 and k141_82_334)

61. Zinc (Zn+2) transport out via proton antiport (periplasm)
   H+ [periplasm] + Zinc [cytosol] => H+ [cytosol] + Zinc [periplasm]
   Genes: k141_131_35

Genes: k141_125_36, k141_82_65, k141_61_95, k141_131_35, k141_170_113, k141_48_103, k141_99_51, k141_141_43, k141_161_7, k141_161_8, k141_48_134, k141_50_94, k141_118_49, k141_22_15, k141_82_334, k141_72_56, k141_48_133, k141_93_68, k141_125_54, k141_28_140, k141_28_141, k141_28_142, k141_28_144, k141_38_5, k141_51_40, k141_82_133, k141_106_53, k141_19_9, k141_45_18, k141_82_206, k141_18_57, k141_6_13, k141_135_3, k141_154_19, k141_158_15, k141_93_70, k141_170_3, k141_48_17, k141_97_7, k141_82_374, k141_93_33, k141_93_34, k141_93_35, k141_52_257, k141_52_86, k141_61_62, k141_28_39, k141_22_125, k141_173_59, k141_6_12